# Cardiolipin Biosynthesis CL(18:1(11Z)/18:1(11Z)/18:2(9Z,12Z)/18:1(9Z)) (SMP0094030, PW095051)

Organism: Rattus norvegicus
Category: Metabolic

## Summary
Cardiolipin (CL) is an important component of the inner mitochondrial membrane where it constitutes about 20% of the total lipid composition. It is essential for the optimal function of numerous enzymes that are involved in mitochondrial energy metabolism (Wikipedia). Cardiolipin biosynthesis occurs mainly in the mitochondria, but there also exists an alternative synthesis route for CDP-diacylglycerol that takes place in the endoplasmic reticulum. This second route may supplement this pathway. All membrane-localized enzymes are coloured dark green in the image. First, dihydroxyacetone phosphate (or glycerone phosphate) from glycolysis is used by the cytosolic enzyme glycerol-3-phosphate dehydrogenase [NAD(+)] to synthesize sn-glycerol 3-phosphate. Second, the mitochondrial outer membrane enzyme glycerol-3-phosphate acyltransferase esterifies an acyl-group to the sn-1 position of sn-glycerol 3-phosphate to form 1-acyl-sn-glycerol 3-phosphate (lysophosphatidic acid or LPA). Third, the enzyme 1-acyl-sn-glycerol-3-phosphate acyltransferase converts LPA into phosphatidic acid (PA or 1,2-diacyl-sn-glycerol 3-phosphate) by esterifying an acyl-group to the sn-2 position of the glycerol backbone. PA is then transferred to the inner mitochondrial membrane to continue cardiolipin synthesis. Fourth, magnesium-dependent phosphatidate cytidylyltransferase catalyzes the conversion of PA into CDP-diacylglycerol. Fifth, CDP-diacylglycerol--glycerol-3-phosphate 3-phosphatidyltransferase synthesizes phosphatidylglycerophosphate (PGP). Sixth, phosphatidylglycerophosphatase and protein-tyrosine phosphatase dephosphorylates PGP to form phosphatidylglycerol (PG). Last, cardiolipin synthase catalyzes the synthesis of cardiolipin by transferring a phosphatidyl group from a second CDP-diacylglycerol to PG. It requires a divalent metal cation cofactor.

## Proteins
Phosphatidate cytidylyltransferase (Cds2, G3V8W2); Phosphatidylglycerophosphatase and protein-tyrosine phosphatase 1 (Ptpmt1, G3V7B6); CDP-diacylglycerol--glycerol-3-phosphate 3-phosphatidyltransferase (Pgs1, D4A5W8); Cardiolipin synthase (CMP-forming) (Crls1, Q5U2V5); Glycerol-3-phosphate dehydrogenase [NAD(+)] (Gpd1l, D3ZAP9); Glycerol-3-phosphate acyltransferase 2, mitochondrial (Gpat2, D3ZI76); 1-acylglycerol-3-phosphate O-acyltransferase 1

## Metabolites
CDP-DG(18:1(11Z)/18:1(11Z)); CDP-DG(18:2(9Z,12Z)/18:1(9Z)); CL(18:1(11Z)/18:1(11Z)/18:2(9Z,12Z)/18:1(9Z)); Coenzyme A; Cytidine monophosphate; Cytidine triphosphate; Dihydroxyacetone phosphate; Glycerol 3-phosphate; Hydrogen Ion; LPA(18:1(11Z)/0:0); NAD; NADH; PA(18:1(11Z)/18:1(11Z)); PG(18:1(11Z)/18:1(11Z)); PGP(18:1(11Z)/18:1(11Z)); Phosphate; Pyrophosphate; Water; cis-Vaccenoyl-CoA

## Reactions
1. NADH + Dihydroxyacetone phosphate + Hydrogen Ion => NAD + Glycerol 3-phosphate; catalysed by Glycerol-3-phosphate dehydrogenase [NAD(+)], cytoplasmic (Gpd1l)
2. Glycerol 3-phosphate + cis-Vaccenoyl-CoA => Coenzyme A + LPA(18:1(11Z)/0:0); catalysed by Glycerol-3-phosphate acyltransferase 2, mitochondrial (Gpat2)
3. LPA(18:1(11Z)/0:0) + cis-Vaccenoyl-CoA => Coenzyme A + PA(18:1(11Z)/18:1(11Z)); catalysed by 1-acylglycerol-3-phosphate O-acyltransferase 1
4. Transport: PA(18:1(11Z)/18:1(11Z)) [Mitochondrial Outer Membrane] => PA(18:1(11Z)/18:1(11Z)) [Mitochondrial Inner Membrane]
5. Cytidine triphosphate + PA(18:1(11Z)/18:1(11Z)) => Pyrophosphate + CDP-DG(18:1(11Z)/18:1(11Z)); catalysed by Phosphatidate cytidylyltransferase (Cds2); EC 2.7.7.41
6. CDP-DG(18:1(11Z)/18:1(11Z)) + Glycerol 3-phosphate => Cytidine monophosphate + PGP(18:1(11Z)/18:1(11Z)); catalysed by CDP-diacylglycerol--glycerol-3-phosphate 3-phosphatidyltransferase (Pgs1); EC 2.7.8.5
7. Water + PGP(18:1(11Z)/18:1(11Z)) => Phosphate + PG(18:1(11Z)/18:1(11Z)); catalysed by Phosphatidylglycerophosphatase and protein-tyrosine phosphatase 1 (Ptpmt1)
8. CDP-DG(18:2(9Z,12Z)/18:1(9Z)) + PG(18:1(11Z)/18:1(11Z)) => Cytidine monophosphate + CL(18:1(11Z)/18:1(11Z)/18:2(9Z,12Z)/18:1(9Z)); catalysed by Cardiolipin synthase (CMP-forming) (Crls1)

## Linked pathways
Glycolysis via Dihydroxyacetone phosphate